Psychrobacter_sp__S18_bc14__testmultiplegenomes_RAST_fbamodel_SEED_model (TheMEMOLab/SalmonMicrobialGenomeAtlas_SMGA): Lysine biosynthesis
Organism: Psychrobacter sp.
12 reactions and 12 genes.
The model file names no subsystems; reactions are grouped by the subsystem or pathway that their identifiers have in BiGG, VMH, KEGG or MetaCyc, so a group may be only a fragment of its pathway.

reaction | equation | compartment | EC | gene rule | PMID
rxn03012 | L-2-Amino-6-oxopimelate → H2O + H+ + tetrahydrodipicolinate | cytosol_0 | 3.5.99.- | unknown gene | -
Succinyl CoA 2 3 4 5 tetrahydropyridine 2 6 dicarboxylate N succinyltransferase | H2O + Succinyl-CoA + tetrahydrodipicolinate → CoA + N-Succinyl-L-2-amino-6-oxopimelate | cytosol_0 | 2.3.1.117 | Psychrobacter_sp._S18_bc14__testmultiplegenomes.RAST.CDS.19 or Psychrobacter_sp._S18_bc14__testmultiplegenomes.RAST.CDS.18 | -
N Succinyl L 2 6 diaminoheptanedioate 2 oxoglutarate amino transferase | 2-Oxoglutarate + N-Succinyl-L-2,6-diaminopimelate ⇌ L-Glutamate + N-Succinyl-L-2-amino-6-oxopimelate | cytosol_0 | 2.6.1.17 | Psychrobacter_sp._S18_bc14__testmultiplegenomes.RAST.CDS.3013 | -
2,3,4,5-Tetrahydrodipicolinate:NADP+ oxidoreductase | NADP + tetrahydrodipicolinate ⇌ NADPH + H+ + Dihydrodipicolinate | cytosol_0 | 1.3.1.26 | Psychrobacter_sp._S18_bc14__testmultiplegenomes.RAST.CDS.2380 | -
2,3,4,5-tetrahydrodipicolinate:NADP+ 4-oxidoreductase | H2O + NADP + tetrahydrodipicolinate ⇌ NADPH + H+ + (2S,4S)-4-Hydroxy-2,3,4,5-tetrahydrodipicolinate | cytosol_0 | - | Psychrobacter_sp._S18_bc14__testmultiplegenomes.RAST.CDS.2380 | -
L-aspartate-4-semialdehyde hydro-lyase [adding pyruvate and cyclizing; (2S,4S)-4-hydroxy-2,3,4,5-tetrahydrodipicolinate-forming] | Pyruvate + L-Aspartate4-semialdehyde ⇌ H2O + H+ + (2S,4S)-4-Hydroxy-2,3,4,5-tetrahydrodipicolinate | cytosol_0 | 4.3.3.7 | Psychrobacter_sp._S18_bc14__testmultiplegenomes.RAST.CDS.2596 or Psychrobacter_sp._S18_bc14__testmultiplegenomes.RAST.CDS.2597 | -
2,3,4,5-tetrahydrodipicolinate:NAD+ 4-oxidoreductase | H2O + NAD + tetrahydrodipicolinate ⇌ NADH + H+ + (2S,4S)-4-Hydroxy-2,3,4,5-tetrahydrodipicolinate | cytosol_0 | 1.17.1.8 | Psychrobacter_sp._S18_bc14__testmultiplegenomes.RAST.CDS.2380 | -
N-Succinyl-LL-2,6-diaminoheptanedioate amidohydrolase | H2O + N-Succinyl-L-2,6-diaminopimelate ⇌ Succinate + LL-2,6-Diaminopimelate | cytosol_0 | 3.5.1.18 | Psychrobacter_sp._S18_bc14__testmultiplegenomes.RAST.CDS.3205 | -
LL-2,6-Diaminoheptanedioate 2-epimerase | LL-2,6-Diaminopimelate ⇌ meso-2,6-Diaminopimelate | cytosol_0 | 5.1.1.7 | Psychrobacter_sp._S18_bc14__testmultiplegenomes.RAST.CDS.2701 | -
UDP N acetylmuramoyl L alanyl D glutamate L meso 2 6 diaminoheptanedioate gamma ligase ADP forming | ATP + meso-2,6-Diaminopimelate + UDP-N-acetylmuramoyl-L-alanyl-D-glutamate → ADP + Phosphate + H+ + UDP-N-acetylmuramoyl-L-alanyl-D-gamma-glutamyl-meso-2-6-diaminopimelate | cytosol_0 | 6.3.2.13 | Psychrobacter_sp._S18_bc14__testmultiplegenomes.RAST.CDS.2156 | -
UDP N acetylmuramoyl L alanyl D glutamyl meso 2 6 diaminoheptanedioate D alanyl D alanine ligaseADP forming | ATP + Ala-Ala + UDP-N-acetylmuramoyl-L-alanyl-D-gamma-glutamyl-meso-2-6-diaminopimelate → ADP + Phosphate + H+ + UDP-N-acetylmuramoyl-L-alanyl-D-glutamyl-6-carboxy-L-lysyl-D-alanyl- D-alanine | cytosol_0 | 6.3.2.10, 6.3.2.15 | Psychrobacter_sp._S18_bc14__testmultiplegenomes.RAST.CDS.2155 | -
meso 2 6 diaminoheptanedioate carboxy lyase L lysine forming | H+ + meso-2,6-Diaminopimelate → CO2 + L-Lysine | cytosol_0 | 4.1.1.20 | Psychrobacter_sp._S18_bc14__testmultiplegenomes.RAST.CDS.2699 or Psychrobacter_sp._S18_bc14__testmultiplegenomes.RAST.CDS.2700 | -